230_or_mb1_mdr_rdr_dp_mb2_lib_bz_fix (JorgeAEP/JorgeEspejel_MasterThesis): Glycerophospholipid metabolism
Organism: an organism or community that the file does not name
104 reactions and 14 genes.
The model file names no subsystems; reactions are grouped by the subsystem or pathway that their identifiers have in BiGG, VMH, KEGG or MetaCyc, so a group may be only a fragment of its pathway.

1. 2-acyl-glycerophospho-ethanolamine acyltransferase (n-C12:0)
   2-Acyl-sn-glycero-3-phosphoethanolamine (n-C12:0) + ATP + Dodecanoate (n-C12:0) → AMP + Phosphatidylethanolamine (didodecanoyl, n-C12:0) + Diphosphate  (cytosol)

2. 2-acyl-glycerophospho-ethanolamine acyltransferase (n-C14:0)
   2-Acyl-sn-glycero-3-phosphoethanolamine (n-C14:0) + ATP + Tetradecanoate (n-C14:0) → AMP + Phosphatidylethanolamine (ditetradecanoyl, n-C14:0) + Diphosphate  (cytosol)

3. 2-acyl-glycerophospho-ethanolamine acyltransferase (n-C14:1)
   2-Acyl-sn-glycero-3-phosphoethanolamine (n-C14:1) + ATP + Tetradecenoate (n-C14:1) → AMP + Phosphatidylethanolamine (ditetradec-7-enoyl, n-C14:1) + Diphosphate  (cytosol)

4. 2-acyl-glycerophospho-ethanolamine acyltransferase (n-C18:0), EC 2.3.1.40
   2-Acyl-sn-glycero-3-phosphoethanolamine (n-C18:0) + ATP + Octadecanoate (n-C18:0) → AMP + Phosphatidylethanolamine (dioctadecanoyl, n-C18:0) + Diphosphate  (cytosol)

5. 2-acyl-glycerophospho-glycerol acyltransferase (n-C12:0)
   2-Acyl-sn-glycero-3-phosphoglycerol (n-C12:0) + ATP + Dodecanoate (n-C12:0) → AMP + Phosphatidylglycerol (didodecanoyl, n-C12:0) + Diphosphate  (cytosol)

6. 2-acyl-glycerophospho-glycerol acyltransferase (n-C14:0)
   2-Acyl-sn-glycero-3-phosphoglycerol (n-C14:0) + ATP + Tetradecanoate (n-C14:0) → AMP + Phosphatidylglycerol (ditetradecanoyl, n-C14:0) + Diphosphate  (cytosol)

7. 2-acyl-glycerophospho-glycerol acyltransferase (n-C14:1)
   2-Acyl-sn-glycero-3-phosphoglycerol (n-C14:1) + ATP + Tetradecenoate (n-C14:1) → AMP + Phosphatidylglycerol (ditetradec-7-enoyl, n-C14:1) + Diphosphate  (cytosol)

8. 2-acyl-glycerophospho-glycerol acyltransferase (n-C18:0)
   2-Acyl-sn-glycero-3-phosphoglycerol (n-C18:0) + ATP + Octadecanoate (n-C18:0) → AMP + Phosphatidylglycerol (dioctadecanoyl, n-C18:0) + Diphosphate  (cytosol)

9. Acyl-(acyl carrier protein):phosphate acyltransferase (C16:0)
   H+ + Palmitoyl-ACP (n-C16:0ACP) + Phosphate → Acyl carrier protein + Hexadecanoyl-phosphate (n-C16:0)  (cytosol)
   Genes: OLAFBI_03174

10. Acyl-phosphate:glycerol-3-phosphate acyltransferase (C16:0)
   Glycerol 3-phosphate + Hexadecanoyl-phosphate (n-C16:0) → 1-hexadecanoyl-sn-glycerol 3-phosphate + H+ + Phosphate  (cytosol)

11. 1-hexadecanoyl-sn-glycerol 3-phosphate O-acyltransferase (n-C16:0), EC 2.3.1.51
   1-hexadecanoyl-sn-glycerol 3-phosphate + Palmitoyl-ACP (n-C16:0ACP) → Acyl carrier protein + 1,2-dihexadecanoyl-sn-glycerol 3-phosphate  (cytosol)
   Genes: OLAFBI_02988 or OLAFBI_03009 or OLAFBI_03101

12. CDP-diacylglycerol synthetase (n-C16:0), EC 2.7.7.41
   CTP + H+ + 1,2-dihexadecanoyl-sn-glycerol 3-phosphate → CDP-1,2-dihexadecanoylglycerol + Diphosphate  (cytosol)
   Genes: OLAFBI_04519

13. CLS
   CDP-1,2-dihexadecanoylglycerol + Phosphatidylglycerol (dihexadecanoyl, n-C16:0) ⇌ Cardiolipin (tetrahexadecanoyl, n-C16:0) + CMP + H+  (cytosol)

14. Cardiolipin synthase (n-C16:0)
   2 Phosphatidylglycerol (dihexadecanoyl, n-C16:0) ⇌ Cardiolipin (tetrahexadecanoyl, n-C16:0) + Glycerol  (cytosol)

15. Phosphatidylglycerol synthase (n-C16:0), EC 2.7.8.5
   CDP-1,2-dihexadecanoylglycerol + Glycerol 3-phosphate → CMP + H+ + Phosphatidylglycerophosphate (dihexadecanoyl, n-C16:0)  (cytosol)

16. Phosphatidylserine syntase (n-C16:0), EC 2.7.8.8
   CDP-1,2-dihexadecanoylglycerol + L-Serine → CMP + H+ + Phosphatidylserine (dihexadecanoyl, n-C16:0)  (cytosol)
   Genes: OLAFBI_02379

17. Phosphatidylserine decarboxylase (n-C16:0), EC 4.1.1.65
   H+ + Phosphatidylserine (dihexadecanoyl, n-C16:0) → CO2 + Phosphatidylethanolamine (dihexadecanoyl, n-C16:0)  (cytosol)
   Genes: OLAFBI_00007

18. Phosphatidate phosphatase (n-C16:0), EC 3.1.3.4
   H2O + 1,2-dihexadecanoyl-sn-glycerol 3-phosphate → 1,2-Diacyl-sn-glycerol (dihexadecanoyl, n-C16:0) + Phosphate  (cytosol)
   Genes: OLAFBI_01402

19. Diacylglycerol kinase (n-C16:0), EC 2.7.1.107
   1,2-Diacyl-sn-glycerol (dihexadecanoyl, n-C16:0) + ATP → ADP + H+ + 1,2-dihexadecanoyl-sn-glycerol 3-phosphate  (cytosol)

20. Acyl-(acyl carrier protein):phosphate acyltransferase (C18:1)
   H+ + Cis-octadec-11-enoyl-[acyl-carrier protein] (n-C18:1) + Phosphate → Acyl carrier protein + Octadecanoyl-phosphate (n-C18:1)  (cytosol)
   Genes: OLAFBI_03174

21. Acyl-phosphate:glycerol-3-phosphate acyltransferase (C18:1)
   Glycerol 3-phosphate + Octadecanoyl-phosphate (n-C18:1) → 1-octadec-11-enoyl-sn-glycerol 3-phosphate + H+ + Phosphate  (cytosol)

22. 1-octadec-7-enoyl-sn-glycerol 3-phosphate O-acyltransferase (n-C18:1), EC 2.3.1.51
   1-octadec-11-enoyl-sn-glycerol 3-phosphate + Cis-octadec-11-enoyl-[acyl-carrier protein] (n-C18:1) → Acyl carrier protein + 1,2-dioctadec-11-enoyl-sn-glycerol 3-phosphate  (cytosol)
   Genes: OLAFBI_03009 or OLAFBI_03101

23. CDP-diacylglycerol synthetase (n-C18:1), EC 2.7.7.41
   CTP + H+ + 1,2-dioctadec-11-enoyl-sn-glycerol 3-phosphate → CDP-1,2-dioctadec-11-enoylglycerol + Diphosphate  (cytosol)
   Genes: OLAFBI_04519

24. Phosphatidylglycerol synthase (n-C18:1), EC 2.7.8.5
   CDP-1,2-dioctadec-11-enoylglycerol + Glycerol 3-phosphate → CMP + H+ + Phosphatidylglycerophosphate (dioctadec-11-enoyl, n-C18:1)  (cytosol)

25. Phosphatidylglycerol phosphate phosphatase (n-C18:1), EC 3.1.3.27
   H2O + Phosphatidylglycerophosphate (dioctadec-11-enoyl, n-C18:1) → Phosphatidylglycerol (dioctadec-11-enoyl, n-C18:1) + Phosphate  (cytosol)

26. Phosphatidylserine syntase (n-C18:1), EC 2.7.8.8
   CDP-1,2-dioctadec-11-enoylglycerol + L-Serine → CMP + H+ + Phosphatidylserine (dioctadec-11-enoyl, n-C18:1)  (cytosol)
   Genes: OLAFBI_02379

27. Phosphatidylserine decarboxylase (n-C18:1), EC 4.1.1.65
   H+ + Phosphatidylserine (dioctadec-11-enoyl, n-C18:1) → CO2 + Phosphatidylethanolamine (dioctadec-11-enoyl, n-C18:1)  (cytosol)
   Genes: OLAFBI_00007

28. Phosphatidate phosphatase (n-C18:1)
   H2O + 1,2-dioctadec-11-enoyl-sn-glycerol 3-phosphate → 1,2-Diacyl-sn-glycerol (dioctadec-11-enoyl, n-C18:1) + Phosphate  (cytosol)
   Genes: OLAFBI_01402

29. Diacylglycerol kinase (n-C18:1)
   1,2-Diacyl-sn-glycerol (dioctadec-11-enoyl, n-C18:1) + ATP → ADP + H+ + 1,2-dioctadec-11-enoyl-sn-glycerol 3-phosphate  (cytosol)

30. Diacylglycerol kinase (n-C12:0)
   1,2-Diacyl-sn-glycerol (didodecanoyl, n-C12:0) + ATP → ADP + H+ + 1,2-didodecanoyl-sn-glycerol 3-phosphate  (cytosol)

31. CDP-diacylglycerol synthetase (n-C12:0), EC 2.7.7.41
   CTP + H+ + 1,2-didodecanoyl-sn-glycerol 3-phosphate → CDP-1,2-didodecanoylglycerol + Diphosphate  (cytosol)
   Genes: OLAFBI_04519

32. Phosphatidylglycerol synthase (n-C12:0), EC 2.7.8.5
   CDP-1,2-didodecanoylglycerol + Glycerol 3-phosphate → CMP + H+ + Phosphatidylglycerophosphate (didodecanoyl, n-C12:0)  (cytosol)

33. Diacylglycerol kinase (n-C14:0)
   1,2-Diacyl-sn-glycerol (ditetradecanoyl, n-C14:0) + ATP → ADP + H+ + 1,2-ditetradecanoyl-sn-glycerol 3-phosphate  (cytosol)

34. CDP-diacylglycerol synthetase (n-C14:0), EC 2.7.7.41
   CTP + H+ + 1,2-ditetradecanoyl-sn-glycerol 3-phosphate → CDP-1,2-ditetradecanoylglycerol + Diphosphate  (cytosol)
   Genes: OLAFBI_04519

35. Phosphatidylglycerol synthase (n-C14:0)
   CDP-1,2-ditetradecanoylglycerol + Glycerol 3-phosphate → CMP + H+ + Phosphatidylglycerophosphate (ditetradecanoyl, n-C14:0)  (cytosol)

36. Diacylglycerol kinase (n-C14:1)
   1,2-Diacyl-sn-glycerol (ditetradec-7-enoyl, n-C14:1) + ATP → ADP + H+ + 1,2-ditetradec-7-enoyl-sn-glycerol 3-phosphate  (cytosol)

37. CDP-diacylglycerol synthetase (n-C14:1), EC 2.7.7.41
   CTP + H+ + 1,2-ditetradec-7-enoyl-sn-glycerol 3-phosphate → CDP-1,2-ditetradec-7-enoylglycerol + Diphosphate  (cytosol)

38. Phosphatidylglycerol synthase (n-C14:1)
   CDP-1,2-ditetradec-7-enoylglycerol + Glycerol 3-phosphate → CMP + H+ + Phosphatidylglycerophosphate (ditetradec-7-enoyl, n-C14:1)  (cytosol)

39. Lysophospholipase L2 (2-acylglycerophosphotidate, n-C16:0), EC 3.1.1.5
   2-hexadecanoyl-sn-glycerol 3-phosphate + H2O → Glycerol 3-phosphate + 2 H+ + Hexadecanoate (n-C16:0)  (cytosol)
   Genes: OLAFBI_02707

40. Glycerol-3-phosphate acyltransferase (C16:0), EC 2.3.1.15
   Glycerol 3-phosphate + Palmitoyl-ACP (n-C16:0ACP) → 1-hexadecanoyl-sn-glycerol 3-phosphate + Acyl carrier protein  (cytosol)
   Genes: OLAFBI_03174

41. Glycerol-3-phosphate acyltransferase (C18:1), EC 2.3.1.15
   Glycerol 3-phosphate + Cis-octadec-11-enoyl-[acyl-carrier protein] (n-C18:1) → 1-octadec-11-enoyl-sn-glycerol 3-phosphate + Acyl carrier protein  (cytosol)
   Genes: OLAFBI_03174

42. Glycerol 3 phosphate dehydrogenase  NAD, EC 1.1.1.8, 1.1.1.94
   Dihydroxyacetone phosphate + H+ + Nicotinamide adenine dinucleotide - reduced ⇌ Glycerol 3-phosphate + Nicotinamide adenine dinucleotide  (cytosol)
   Genes: OLAFBI_02822

43. Glycerol 3 phosphate dehydrogenase  menaquinone 7
   Glycerol 3-phosphate + Menaquinone 7 → Dihydroxyacetone phosphate + Menaquinol 7  (cytosol)
   Genes: OLAFBI_00514

44. Phosphatidylglycerol synthase (n-C16:1), EC 2.7.8.5
   CDP-1,2-dihexadec-9-enoylglycerol + Glycerol 3-phosphate → CMP + H+ + Phosphatidylglycerophosphate (dihexadec-9-enoyl, n-C16:1)  (cytosol)

45. Phosphatidylglycerol synthase (n-C18:0), EC 2.7.8.5
   CDP-1,2-dioctadecanoylglycerol + Glycerol 3-phosphate → CMP + H+ + Phosphatidylglycerophosphate (dioctadecanoyl, n-C18:0)  (cytosol)

46. 2-acyl-glycerophospho-glycerol acyltransferase (n-C16:0)
   2-Acyl-sn-glycero-3-phosphoglycerol (n-C16:0) + ATP + Hexadecanoate (n-C16:0) → AMP + Phosphatidylglycerol (dihexadecanoyl, n-C16:0) + Diphosphate  (cytosol)

47. Lysophospholipase L2 (2-acylglycerophosphotidate, n-C18:1)
   2-octadec-11-enoyl-sn-glycerol 3-phosphate + H2O → Glycerol 3-phosphate + 2 H+ + Octadecenoate (n-C18:1)  (cytosol)
   Genes: OLAFBI_02707

48. Lysophospholipase L2 (2-acylglycerophosphoethanolamine, n-C16:0), EC 3.1.1.5
   2-Acyl-sn-glycero-3-phosphoethanolamine (n-C16:0) + H2O → Sn-Glycero-3-phosphoethanolamine + H+ + Hexadecanoate (n-C16:0)  (cytosol)
   Genes: OLAFBI_02707

49. Glycerophosphodiester phosphodiesterase (Glycerophosphoethanolamine), EC 3.1.4.2, 3.1.4.46
   Sn-Glycero-3-phosphoethanolamine + H2O → Ethanolamine + Glycerol 3-phosphate + H+  (cytosol)
   Genes: OLAFBI_00081 or OLAFBI_03441

50. Lysophospholipase L2 (2-acylglycerophosphoethanolamine, n-C16:1)
   2-Acyl-sn-glycero-3-phosphoethanolamine (n-C16:1) + H2O → Sn-Glycero-3-phosphoethanolamine + H+ + Hexadecenoate (n-C16:1)  (cytosol)
   Genes: OLAFBI_02707

51. Lysophospholipase L2 (2-acylglycerophosphoethanolamine, n-C18:1)
   2-Acyl-sn-glycero-3-phosphoethanolamine (n-C18:1) + H2O → Sn-Glycero-3-phosphoethanolamine + H+ + Octadecenoate (n-C18:1)  (cytosol)
   Genes: OLAFBI_02707

52. Lysophospholipase L2 (2-acylglycerophosphoglycerol, n-C16:0)
   2-Acyl-sn-glycero-3-phosphoglycerol (n-C16:0) + H2O → Glycerophosphoglycerol + H+ + Hexadecanoate (n-C16:0)  (cytosol)
   Genes: OLAFBI_02707

53. Glycerophosphodiester phosphodiesterase (Glycerophosphoglycerol), EC 3.1.4.46
   Glycerophosphoglycerol + H2O → Glycerol 3-phosphate + Glycerol + H+  (cytosol)
   Genes: OLAFBI_00081 or OLAFBI_03441

54. Lysophospholipase L2 (2-acylglycerophosphoglycerol, n-C16:1)
   2-Acyl-sn-glycero-3-phosphoglycerol (n-C16:1) + H2O → Glycerophosphoglycerol + H+ + Hexadecenoate (n-C16:1)  (cytosol)
   Genes: OLAFBI_02707

55. Lysophospholipase L2 (2-acylglycerophosphoglycerol, n-C18:1)
   2-Acyl-sn-glycero-3-phosphoglycerol (n-C18:1) + H2O → Glycerophosphoglycerol + H+ + Octadecenoate (n-C18:1)  (cytosol)
   Genes: OLAFBI_02707

56. Phosphatidylglycerol phosphate phosphatase (periplasm, n-C14:0), EC 3.1.3.27
   H2O + Phosphatidylglycerophosphate (didodecanoyl, n-C12:0) → Phosphatidylglycerol (didodecanoyl, n-C12:0) + Phosphate  (periplasm)

57. Cardiolipin synthase (periplasmic, n-C12:0)
   2 Phosphatidylglycerol (didodecanoyl, n-C12:0) ⇌ Cardiolipin (tetradodecanoyl, n-C12:0) + Glycerol  (periplasm)

58. Cardiolipin hydrolase (periplasm, n-C12:0)
   Cardiolipin (tetradodecanoyl, n-C12:0) + H2O → H+ + 1,2-didodecanoyl-sn-glycerol 3-phosphate + Phosphatidylglycerol (didodecanoyl, n-C12:0)  (periplasm)

59. Phosphatidate phosphatase (periplasmic, n-C12:0)
   H2O + 1,2-didodecanoyl-sn-glycerol 3-phosphate → 1,2-Diacyl-sn-glycerol (didodecanoyl, n-C12:0) + Phosphate  (periplasm)

60. Phospholipase A1 (phosphatidylglycerol, n-C12:0) (periplasm)
   H2O + Phosphatidylglycerol (didodecanoyl, n-C12:0) → 2-Acyl-sn-glycero-3-phosphoglycerol (n-C12:0) + Dodecanoate (n-C12:0) + H+  (periplasm)
   Genes: OLAFBI_01562

61. Cardiolipin synthase (periplasmic, n-C14:0)
   2 Phosphatidylglycerol (ditetradecanoyl, n-C14:0) ⇌ Cardiolipin (tetratetradecanoyl, n-C14:0) + Glycerol  (periplasm)

62. Cardiolipin hydrolase (periplasm, n-C14:0)
   Cardiolipin (tetratetradecanoyl, n-C14:0) + H2O → H+ + 1,2-ditetradecanoyl-sn-glycerol 3-phosphate + Phosphatidylglycerol (ditetradecanoyl, n-C14:0)  (periplasm)

63. Phosphatidate phosphatase (periplasmic, n-C14:0)
   H2O + 1,2-ditetradecanoyl-sn-glycerol 3-phosphate → 1,2-Diacyl-sn-glycerol (ditetradecanoyl, n-C14:0) + Phosphate  (periplasm)

64. Phospholipase A1 (phosphatidylglycerol, n-C14:0) (periplasm)
   H2O + Phosphatidylglycerol (ditetradecanoyl, n-C14:0) → 2-Acyl-sn-glycero-3-phosphoglycerol (n-C14:0) + H+ + Tetradecanoate (n-C14:0)  (periplasm)
   Genes: OLAFBI_01562

65. Cardiolipin synthase (periplasmic, n-C14:1)
   2 Phosphatidylglycerol (ditetradec-7-enoyl, n-C14:1) ⇌ Cardiolipin (tetratetradec-7-enoyl, n-C14:1) + Glycerol  (periplasm)

66. Cardiolipin hydrolase (periplasm, n-C14:1)
   Cardiolipin (tetratetradec-7-enoyl, n-C14:1) + H2O → H+ + 1,2-ditetradec-7-enoyl-sn-glycerol 3-phosphate + Phosphatidylglycerol (ditetradec-7-enoyl, n-C14:1)  (periplasm)

67. Phosphatidate phosphatase (periplasmic, n-C14:1)
   H2O + 1,2-ditetradec-7-enoyl-sn-glycerol 3-phosphate → 1,2-Diacyl-sn-glycerol (ditetradec-7-enoyl, n-C14:1) + Phosphate  (periplasm)

68. Phospholipase A1 (phosphatidylglycerol, n-C14:1) (periplasm)
   H2O + Phosphatidylglycerol (ditetradec-7-enoyl, n-C14:1) → 2-Acyl-sn-glycero-3-phosphoglycerol (n-C14:1) + H+ + Tetradecenoate (n-C14:1)  (periplasm)
   Genes: OLAFBI_01562

69. Cardiolipin synthase (periplasmic, n-C16:1)
   2 Phosphatidylglycerol (dihexadec-9-enoyl, n-C16:1) ⇌ Cardiolipin (tetrahexadec-9-enoyl, n-C16:1) + Glycerol  (periplasm)

70. Cardiolipin hydrolase (periplasm, n-C16:1)
   Cardiolipin (tetrahexadec-9-enoyl, n-C16:1) + H2O → H+ + 1,2-dihexadec-9-enoyl-sn-glycerol 3-phosphate + Phosphatidylglycerol (dihexadec-9-enoyl, n-C16:1)  (periplasm)

71. Phosphatidate phosphatase (periplasmic, n-C16:1)
   H2O + 1,2-dihexadec-9-enoyl-sn-glycerol 3-phosphate → 1,2-Diacyl-sn-glycerol (dihexadec-9-enoyl, n-C16:1) + Phosphate  (periplasm)

72. Phospholipase A1 (phosphatidylglycerol, n-C16:1) (periplasm)
   H2O + Phosphatidylglycerol (dihexadec-9-enoyl, n-C16:1) → 2-Acyl-sn-glycero-3-phosphoglycerol (n-C16:1) + H+ + Hexadecenoate (n-C16:1)  (periplasm)
   Genes: OLAFBI_01562

73. Cardiolipin synthase (periplasmic, n-C18:0)
   2 Phosphatidylglycerol (dioctadecanoyl, n-C18:0) ⇌ Cardiolipin (tetraoctadecanoyl, n-C18:0) + Glycerol  (periplasm)

74. Cardiolipin hydrolase (periplasm, n-C18:0)
   Cardiolipin (tetraoctadecanoyl, n-C18:0) + H2O → H+ + 1,2-dioctadecanoyl-sn-glycerol 3-phosphate + Phosphatidylglycerol (dioctadecanoyl, n-C18:0)  (periplasm)

75. Phosphatidate phosphatase (periplasmic, n-C18:0)
   H2O + 1,2-dioctadecanoyl-sn-glycerol 3-phosphate → 1,2-Diacyl-sn-glycerol (dioctadecanoyl, n-C18:0) + Phosphate  (periplasm)

76. Phospholipase A1 (phosphatidylglycerol, n-C18:0) (periplasm)
   H2O + Phosphatidylglycerol (dioctadecanoyl, n-C18:0) → 2-Acyl-sn-glycero-3-phosphoglycerol (n-C18:0) + H+ + Octadecanoate (n-C18:0)  (periplasm)
   Genes: OLAFBI_01562

77. Phosphatidylglycerol phosphate phosphatase (periplasm, n-C14:0)
   H2O + Phosphatidylglycerophosphate (ditetradecanoyl, n-C14:0) → Phosphatidylglycerol (ditetradecanoyl, n-C14:0) + Phosphate  (periplasm)

78. Phosphatidylglycerol phosphate phosphatase (periplasm, n-C14:1)
   H2O + Phosphatidylglycerophosphate (ditetradec-7-enoyl, n-C14:1) → Phosphatidylglycerol (ditetradec-7-enoyl, n-C14:1) + Phosphate  (periplasm)

79. Phosphatidylglycerol phosphate phosphatase (periplasm, n-C16:0), EC 3.1.3.27
   H2O + Phosphatidylglycerophosphate (dihexadecanoyl, n-C16:0) → Phosphatidylglycerol (dihexadecanoyl, n-C16:0) + Phosphate  (periplasm)

80. Phospholipase A1 (phosphatidylglycerol, n-C16:0) (periplasm)
   H2O + Phosphatidylglycerol (dihexadecanoyl, n-C16:0) → 2-Acyl-sn-glycero-3-phosphoglycerol (n-C16:0) + H+ + Hexadecanoate (n-C16:0)  (periplasm)
   Genes: OLAFBI_01562

81. Phosphatidylglycerol phosphate phosphatase (periplasm, n-C16:1), EC 3.1.3.27
   H2O + Phosphatidylglycerophosphate (dihexadec-9-enoyl, n-C16:1) → Phosphatidylglycerol (dihexadec-9-enoyl, n-C16:1) + Phosphate  (periplasm)

82. Phosphatidylglycerol phosphate phosphatase (periplasm, n-C18:0), EC 3.1.3.27
   H2O + Phosphatidylglycerophosphate (dioctadecanoyl, n-C18:0) → Phosphatidylglycerol (dioctadecanoyl, n-C18:0) + Phosphate  (periplasm)

83. Phosphatidylglycerol phosphate phosphatase (periplasm, n-C18:1), EC 3.1.3.27
   H2O + Phosphatidylglycerophosphate (dioctadec-11-enoyl, n-C18:1) → Phosphatidylglycerol (dioctadec-11-enoyl, n-C18:1) + Phosphate  (periplasm)

84. Phospholipase A1 (phosphatidylglycerol, n-C18:1) (periplasm)
   H2O + Phosphatidylglycerol (dioctadec-11-enoyl, n-C18:1) → 2-Acyl-sn-glycero-3-phosphoglycerol (n-C18:1) + H+ + Octadecenoate (n-C18:1)  (periplasm)
   Genes: OLAFBI_01562

85. Phospholipase A2 (phosphatidylglycerol, n-C18:1) (periplasm)
   H2O + Phosphatidylglycerol (dioctadec-11-enoyl, n-C18:1) → 1-Acyl-sn-glycero-3-phosphoglycerol (n-C18:1) + H+ + Octadecenoate (n-C18:1)  (periplasm)
   Genes: OLAFBI_01562

86. Lysophospholipase L1 (2-acylglycerophosphoglycerol, n-C18:1) (periplasm)
   1-Acyl-sn-glycero-3-phosphoglycerol (n-C18:1) + H2O → Glycerophosphoglycerol + H+ + Octadecenoate (n-C18:1)  (periplasm)

87. Phospholipase A1 (phosphatidate, n-C16:0) (periplasm), EC 3.1.1.32
   H2O + 1,2-dihexadecanoyl-sn-glycerol 3-phosphate → 2-hexadecanoyl-sn-glycerol 3-phosphate + Hexadecanoate (n-C16:0)  (periplasm)
   Genes: OLAFBI_01562

88. Phospholipase A1 (phosphatidate, n-C18:1) (periplasm)
   H2O + 1,2-dioctadec-11-enoyl-sn-glycerol 3-phosphate → 2-octadec-11-enoyl-sn-glycerol 3-phosphate + Octadecenoate (n-C18:1)  (periplasm)
   Genes: OLAFBI_01562

89. Phospholipase A1 (phosphatidylethanolamine, n-C12:0) (periplasm)
   H2O + Phosphatidylethanolamine (didodecanoyl, n-C12:0) → 2-Acyl-sn-glycero-3-phosphoethanolamine (n-C12:0) + Dodecanoate (n-C12:0) + H+  (periplasm)
   Genes: OLAFBI_01562

90. Phospholipase A1 (phosphatidylethanolamine, n-C14:0) (periplasm)
   H2O + Phosphatidylethanolamine (ditetradecanoyl, n-C14:0) → 2-Acyl-sn-glycero-3-phosphoethanolamine (n-C14:0) + H+ + Tetradecanoate (n-C14:0)  (periplasm)
   Genes: OLAFBI_01562

91. Phospholipase A1 (phosphatidylethanolamine, n-C14:1) (periplasm)
   H2O + Phosphatidylethanolamine (ditetradec-7-enoyl, n-C14:1) → 2-Acyl-sn-glycero-3-phosphoethanolamine (n-C14:1) + H+ + Tetradecenoate (n-C14:1)  (periplasm)
   Genes: OLAFBI_01562

92. Phospholipase A1 (phosphatidylethanolamine, n-C16:1) (periplasm)
   H2O + Phosphatidylethanolamine (dihexadec-9enoyl, n-C16:1) → 2-Acyl-sn-glycero-3-phosphoethanolamine (n-C16:1) + H+ + Hexadecenoate (n-C16:1)  (periplasm)
   Genes: OLAFBI_01562

93. Phospholipase A1 (phosphatidylethanolamine, n-C18:0) (periplasm), EC 3.1.1.32
   H2O + Phosphatidylethanolamine (dioctadecanoyl, n-C18:0) → 2-Acyl-sn-glycero-3-phosphoethanolamine (n-C18:0) + H+ + Octadecanoate (n-C18:0)  (periplasm)
   Genes: OLAFBI_01562

94. Phospholipase A1 (phosphatidylethanolamine, n-C18:1) (periplasm)
   H2O + Phosphatidylethanolamine (dioctadec-11-enoyl, n-C18:1) → 2-Acyl-sn-glycero-3-phosphoethanolamine (n-C18:1) + H+ + Octadecenoate (n-C18:1)  (periplasm)
   Genes: OLAFBI_01562

95. Phospholipase A2 (phosphatidylethanolamine, n-C18:1) (periplasm)
   H2O + Phosphatidylethanolamine (dioctadec-11-enoyl, n-C18:1) → 1-Acyl-sn-glycero-3-phosphoethanolamine (n-C18:1) + H+ + Octadecenoate (n-C18:1)  (periplasm)
   Genes: OLAFBI_01562

96. Lysophospholipase L1 (2-acylglycerophosphoethanolamine, n-C18:1) (periplasm)
   1-Acyl-sn-glycero-3-phosphoethanolamine (n-C18:1) + H2O → Sn-Glycero-3-phosphoethanolamine + H+ + Octadecenoate (n-C18:1)  (periplasm)

97. Diacylglycerol kinase (n-C16:1)
   1,2-Diacyl-sn-glycerol (dihexadec-9-enoyl, n-C16:1) + ATP → ADP + H+ + 1,2-dihexadec-9-enoyl-sn-glycerol 3-phosphate  (cytosol)

98. CDP-diacylglycerol synthetase (n-C16:1), EC 2.7.7.41
   CTP + H+ + 1,2-dihexadec-9-enoyl-sn-glycerol 3-phosphate → CDP-1,2-dihexadec-9-enoylglycerol + Diphosphate  (cytosol)
   Genes: OLAFBI_04519

99. Phosphatidylserine syntase (n-C16:1), EC 2.7.8.8
   CDP-1,2-dihexadec-9-enoylglycerol + L-Serine → CMP + H+ + Phosphatidylserine (dihexadec-9-enoyl, n-C16:1)  (cytosol)
   Genes: OLAFBI_02379

100. Phosphatidylserine decarboxylase (n-C16:1), EC 4.1.1.65
   H+ + Phosphatidylserine (dihexadec-9-enoyl, n-C16:1) → CO2 + Phosphatidylethanolamine (dihexadec-9enoyl, n-C16:1)  (cytosol)
   Genes: OLAFBI_00007

101. Phosphatidate phosphatase (n-C16:1)
   H2O + 1,2-dihexadec-9-enoyl-sn-glycerol 3-phosphate → 1,2-Diacyl-sn-glycerol (dihexadec-9-enoyl, n-C16:1) + Phosphate  (cytosol)
   Genes: OLAFBI_01402

102. Diacylglycerol kinase (n-C18:0)
   1,2-Diacyl-sn-glycerol (dioctadecanoyl, n-C18:0) + ATP → ADP + H+ + 1,2-dioctadecanoyl-sn-glycerol 3-phosphate  (cytosol)

103. CDP-diacylglycerol synthetase (n-C18:0), EC 2.7.7.41
   CTP + H+ + 1,2-dioctadecanoyl-sn-glycerol 3-phosphate → CDP-1,2-dioctadecanoylglycerol + Diphosphate  (cytosol)
   Genes: OLAFBI_04519

104. Phosphatidate phosphatase (n-C18:0)
   H2O + 1,2-dioctadecanoyl-sn-glycerol 3-phosphate → 1,2-Diacyl-sn-glycerol (dioctadecanoyl, n-C18:0) + Phosphate  (cytosol)
   Genes: OLAFBI_01402